Border rx in an organism or community that the file does not name
Subsystem of Model Exported from COBRA Toolbox (emilpaulitz/PCM), a genome-scale metabolic model of an organism or community that the file does not name. It holds 102 reactions.

Boundary reactions, cytoplasm, both ways: Proton; D-Glucose; Sodium cation; 3-Methyl-2-oxobutanoic acid; Orthophosphate; 4-Aminobutanoate; Acetyl coenzyme A; Coenzyme A; O-Acetyl-L-serine; Acetate; Adenosine 5'-diphosphate; 2-Oxoglutarate; L-Malate; S-Adenosyl-L-homocysteine; S-Adenosyl-L-methionine; Adenosine 5'-monophosphate; L-Aspartate 4-semialdehyde; Adenosine 5'-triphosphate; Cytidine-5'-monophosphate; Cobalt 2+; Cytidine 5'-triphosphate; Dihydroxyacetone phosphate; Flavin adenine dinucleotide; Iron 2+; Formate; D-Glyceraldehyde 3-phosphate; D-Galactose; sn-Glycerol 3-phosphate; Hydrogen sulfide; Hydrogen; Bicarbonate; L-Homocysteine; Magnesium cation; Nicotinamide adenine dinucleotide phosphate; Nicotinamide adenine dinucleotide; Ammonia; Nitrite; Oxygen; L-Ornithine; Adenosine 3',5'-bisphosphate; 3'-Phosphoadenosine 5'-phosphosulfate; Phosphoenolpyruvate; Prephenate; Pyruvate; Ribose 5-phosphate; Sulfite; UDP-D-galactose; UDP-glucose; Uridine 5'-diphosphate; 3-Sulfino-L-alanine; Chorismate; Water; L-Alanine; L-Arginine; L-Asparagine.

Boundary reactions, cytoplasm, enters the system: L-Aspartate; L-Cysteine; L-Glutamine; L-Glutamate; Glycine; L-Histidine; L-Serine; D-Glycerate; L-Proline; (9Z,12Z)-Octadecadienoyl-CoA; (9Z,12Z,15Z)-Octadecatrienoyl-CoA; (5Z,8Z,11Z,14Z)-Icosatetraenoyl-CoA; (5Z,8Z,11Z,14Z,17Z)-Icosapentaenoyl-CoA.

Boundary reactions, cytoplasm, leaves the system: Tetradecanoate; Hexadecanoic acid; palmitoleate; Octadecanoic acid; (9Z)-Octadecenoic acid; Arachidonic acid; FADH2; Reduced nicotinamide adenine dinucleotide; Reduced nicotinamide adenine dinucleotide phosphate; Glycolate; Hexadecanoyl-CoA; Stearoyl-CoA; (9Z)-Octadecenoyl-CoA; 1,2-Diacyl-sn-glycerol (C14:0); 1,2-Diacyl-sn-glycerol (C16:0); 1,2-Diacyl-sn-glycerol (C16:1); 1,2-Diacyl-sn-glycerol (C18:0); 1,2-Diacyl-sn-glycerol (C18:1); 1,2-Diacyl-sn-glycerol (C18:3); 1,2-Diacyl-sn-glycerol (C20:4); 1,2-Diacyl-sn-glycerol (C20:5); Chloroplast protein fraction; Chloroplast membrane fraction; L-Isoleucine; L-Leucine; L-Lysine; L-Methionine; L-Phenylalanine; L-Threonine; L-Tryptophan; L-Tyrosine; L-Valine.

Boundary reactions, cytoplasm, closed by default: (4Z,7Z,10Z,13Z,16Z,19Z)-Docosahexaenoyl-CoA; 1,2-Diacyl-sn-glycerol (C22:6).